Cardiolipin Biosynthesis CL(18:0/14:0/22:5(7Z,10Z,13Z,16Z,19Z)/22:5(7Z,10Z,13Z,16Z,19Z)) (SMP0212006)

Organism: Homo sapiens
Category: Metabolite Pathway / Metabolic

Description:
Cardiolipin (CL) is an important component of the inner mitochondrial membrane where it constitutes about 20% of the total lipid composition. It is essential for the optimal function of numerous enzymes that are involved in mitochondrial energy metabolism (Wikipedia). Cardiolipin biosynthesis occurs mainly in the mitochondria, but there also exists an alternative synthesis route for CDP-diacylglycerol that takes place in the endoplasmic reticulum. This second route may supplement this pathway. All membrane-localized enzymes are coloured dark green in the image. First, dihydroxyacetone phosphate (or glycerone phosphate) from glycolysis is used by the cytosolic enzyme glycerol-3-phosphate dehydrogenase [NAD(+)] to synthesize sn-glycerol 3-phosphate. Second, the mitochondrial outer membrane enzyme glycerol-3-phosphate acyltransferase esterifies an acyl-group to the sn-1 position of sn-glycerol 3-phosphate to form 1-acyl-sn-glycerol 3-phosphate (lysophosphatidic acid or LPA). Third, the enzyme 1-acyl-sn-glycerol-3-phosphate acyltransferase converts LPA into phosphatidic acid (PA or 1,2-diacyl-sn-glycerol 3-phosphate) by esterifying an acyl-group to the sn-2 position of the glycerol backbone. PA is then transferred to the inner mitochondrial membrane to continue cardiolipin synthesis. Fourth, magnesium-dependent phosphatidate cytidylyltransferase catalyzes the conversion of PA into CDP-diacylglycerol. Fifth, CDP-diacylglycerol--glycerol-3-phosphate 3-phosphatidyltransferase synthesizes phosphatidylglycerophosphate (PGP). Sixth, phosphatidylglycerophosphatase and protein-tyrosine phosphatase dephosphorylates PGP to form phosphatidylglycerol (PG). Last, cardiolipin synthase catalyzes the synthesis of cardiolipin by transferring a phosphatidyl group from a second CDP-diacylglycerol to PG. It requires a divalent metal cation cofactor.

Proteins:
Glycerol-3-phosphate dehydrogenase [NAD(+)], cytoplasmic (GPD1, P21695); 1-Acyl-sn-glycerol-3-phosphate acyltransferase epsilon (AGPAT5, Q9NUQ2); Phosphatidate cytidylyltransferase 2 (CDS2, O95674); CDP-diacylglycerol--glycerol-3-phosphate 3-phosphatidyltransferase, mitochondrial (PGS1, Q32NB8); Phosphatidylglycerophosphatase and protein-tyrosine phosphatase 1 (PTPMT1, Q8WUK0); Cardiolipin synthase (CRLS1, Q9UJA2); Glycerol-3-phosphate acyltransferase

Genes in the diagram:
GPAM

Metabolites:
CDP-DG(18:0/14:0); CDP-DG(22:5(7Z,10Z,13Z,16Z,19Z)/22:5(7Z,10Z,13Z,16Z,19Z)); Coenzyme A; Cytidine monophosphate; Cytidine triphosphate; Dihydroxyacetone phosphate; Glycerol 3-phosphate; Heptadecanoyl-CoA; Hydrogen Ion; LysoPA(18:0/0:0); NAD; NADH; PA(18:0/14:0); PG(16:0/16:0); PGP(18:0/14:0); Phosphate; Pyrophosphate; Tetradecanoyl-CoA ; Water

Reactions among these elements:
1. Dihydroxyacetone phosphate + NADH => Glycerol 3-phosphate + NAD; enzyme: Glycerol-3-phosphate dehydrogenase [NAD(+)], cytoplasmic (GPD1)

References:
PMID 16678169, PMID 21173190, PMID 22409430, PMID 16460752, PMID 24549054, PMID 7772607, PMID 14702039, PMID 17974005